AGORA2 Salmonella enterica subsp enterica serovar Agona str 60 O 08: Fatty acid synthesis
Organism: Salmonella enterica subsp enterica serovar Agona str 60 O 08
131 reactions and 11 genes.

1. 2-methylpropionyl-ACPmalonyl-[acyl-carrier-protein] C-acyltransferase (decarboxylating) (3OAS2M3), EC 2.3.1.41
   2-methylpropionyl-ACP,isobutyryl-ACP + H+ + Malonyl-[acyl-carrier protein] -> 4-methyl-3-oxo-pentanoyl-ACP + acyl carrier protein + CO2  (cytosol)
   Genes: SA60_RS08890 and SA60_RS08910

2. 4-methyl-3-oxo-pentanoyl-ACPNADP+ oxidoreductase (3OAR4M5), EC 1.1.1.100
   4-methyl-3-oxo-pentanoyl-ACP + H+ + NADPH <-> 4-methyl-3-hydroxy-pentanoyl-ACP + NADP+  (cytosol)
   Genes: SA60_RS08900

3. 3-methylbutanoyl-ACPmalonyl-[acyl-carrier-protein] C-acyltransferase (decarboxylating) (3OAS3M4), EC 2.3.1.41
   3-methylbutanoyl-ACP,isovaleryl-ACP + H+ + Malonyl-[acyl-carrier protein] -> 5-methyl-3-oxo-hexanoyl-ACP + acyl carrier protein + CO2  (cytosol)
   Genes: SA60_RS08910 and SA60_RS08890

4. 5-methyl-3-oxo-hexanoyl-ACPNADP+ oxidoreductase (3OAR5M6), EC 1.1.1.100
   5-methyl-3-oxo-hexanoyl-ACP + H+ + NADPH <-> 5-methyl-3-hydroxy-hexanoyl-ACP + NADP+  (cytosol)
   Genes: SA60_RS08900

5. 5-methyl-3-hydroxy-hexanoyl-ACP hydro-lyase (3HAD5M6), EC 4.2.1.59
   5-methyl-3-hydroxy-hexanoyl-ACP -> 5-methyl-trans-hex-2-enoyl-ACP + H2O  (cytosol)

6. 5-methyl-trans-hex-2-enoyl-ACPNAD+ oxidoreductase (A-specific) (EAR5M6x), EC 1.3.1.9
   5-methyl-trans-hex-2-enoyl-ACP + H+ + NADH -> 5-methyl-hexanoyl-ACP + NAD+  (cytosol)
   Genes: SA60_RS15200

7. 5-methyl-hexanoyl-ACPmalonyl-[acyl-carrier-protein] C-acyltransferase (decarboxylating) (3OAS5M6), EC 2.3.1.41
   5-methyl-hexanoyl-ACP + H+ + Malonyl-[acyl-carrier protein] -> 7-methyl-3-oxo-octanoyl-ACP + acyl carrier protein + CO2  (cytosol)
   Genes: SA60_RS08890 and SA60_RS08910

8. 7-methyl-3-oxo-octanoyl-ACPNADP+ oxidoreductase (3OAR7M8), EC 1.1.1.100
   7-methyl-3-oxo-octanoyl-ACP + H+ + NADPH <-> 7-methyl-3-hydroxy-octanoyl-ACP + NADP+  (cytosol)
   Genes: SA60_RS08900

9. 7-methyl-3-hydroxy-octanoyl-ACP hydro-lyase (3HAD7M8), EC 4.2.1.59
   7-methyl-3-hydroxy-octanoyl-ACP -> 7-methyl-trans-oct-2-enoyl-ACP + H2O  (cytosol)

10. 7-methyl-trans-oct-2-enoyl-ACPNAD+ oxidoreductase (A-specific) (EAR7M8x), EC 1.3.1.9
   7-methyl-trans-oct-2-enoyl-ACP + H+ + NADH -> 7-methyl-octanoyl-ACP + NAD+  (cytosol)
   Genes: SA60_RS15200

11. 7-methyl-octanoyl-ACPmalonyl-[acyl-carrier-protein] C-acyltransferase (decarboxylating) (3OAS7M8), EC 2.3.1.41
   7-methyl-octanoyl-ACP + H+ + Malonyl-[acyl-carrier protein] -> 9-methyl-3-oxo-decanoyl-ACP + acyl carrier protein + CO2  (cytosol)
   Genes: SA60_RS08890 and SA60_RS08910

12. 9-methyl-3-oxo-decanoyl-ACPNADP+ oxidoreductase (3OAR9M10), EC 1.1.1.100
   9-methyl-3-oxo-decanoyl-ACP + H+ + NADPH <-> 9-methyl-3-hydroxy-decanoyl-ACP + NADP+  (cytosol)
   Genes: SA60_RS08900

13. 9-methyl-3-hydroxy-decanoyl-ACP hydro-lyase (3HAD9M10), EC 4.2.1.59
   9-methyl-3-hydroxy-decanoyl-ACP -> 9-methyl-trans-dec-2-enoyl-ACP + H2O  (cytosol)

14. 9-methyl-trans-dec-2-enoyl-ACPNAD+ oxidoreductase (A-specific) (EAR9M10x), EC 1.3.1.9
   9-methyl-trans-dec-2-enoyl-ACP + H+ + NADH -> 9-methyl-decanoyl-ACP + NAD+  (cytosol)
   Genes: SA60_RS15200

15. 9-methyl-decanoyl-ACPmalonyl-[acyl-carrier-protein] C-acyltransferase (decarboxylating) (3OAS9M10), EC 2.3.1.41
   9-methyl-decanoyl-ACP + H+ + Malonyl-[acyl-carrier protein] -> 11-methyl-3-oxo-dodecanoyl-ACP + acyl carrier protein + CO2  (cytosol)
   Genes: SA60_RS08910 and SA60_RS08890

16. 11-methyl-3-oxo-dodecanoyl-ACPNADP+ oxidoreductase (3OAR11M12), EC 1.1.1.100
   11-methyl-3-oxo-dodecanoyl-ACP + H+ + NADPH <-> 11-methyl-3-hydroxy-dodecanoyl-ACP + NADP+  (cytosol)
   Genes: SA60_RS08900

17. 11-methyl-3-hydroxy-dodecanoyl-ACP hydro-lyase (3HAD11M12), EC 4.2.1.59
   11-methyl-3-hydroxy-dodecanoyl-ACP -> 11-methyl-trans-dodec-2-enoyl-ACP + H2O  (cytosol)

18. 11-methyl-trans-dodec-2-enoyl-ACPNAD+ oxidoreductase (A-specific) (EAR11M12x), EC 1.3.1.9
   11-methyl-trans-dodec-2-enoyl-ACP + H+ + NADH -> 11-methyl-dodecanoyl-ACP + NAD+  (cytosol)
   Genes: SA60_RS15200

19. 11-methyl-dodecanoyl-ACPmalonyl-[acyl-carrier-protein] C-acyltransferase (decarboxylating) (3OAS11M12), EC 2.3.1.41
   11-methyl-dodecanoyl-ACP + H+ + Malonyl-[acyl-carrier protein] -> 13-methyl-3-oxo-tetra-decanoyl-ACP + acyl carrier protein + CO2  (cytosol)
   Genes: SA60_RS08910 and SA60_RS08890

20. 13-methyl-3-oxo-tetra-decanoyl-ACPNADP+ oxidoreductase (3OAR13M14), EC 1.1.1.100
   13-methyl-3-oxo-tetra-decanoyl-ACP + H+ + NADPH <-> 13-methyl-3-hydroxy-tetra-decanoyl-ACP + NADP+  (cytosol)
   Genes: SA60_RS08900

21. 13-methyl-3-hydroxy-tetra-decanoyl-ACP hydro-lyase (3HAD13M14), EC 4.2.1.59
   13-methyl-3-hydroxy-tetra-decanoyl-ACP -> 13-methyl-trans-tetra-dec-2-enoyl-ACP + H2O  (cytosol)

22. 13-methyl-trans-tetra-dec-2-enoyl-ACPNAD+ oxidoreductase (A-specific) (EAR13M14x), EC 1.3.1.9
   13-methyl-trans-tetra-dec-2-enoyl-ACP + H+ + NADH -> 13-methyl-tetra-decanoyl-ACP + NAD+  (cytosol)
   Genes: SA60_RS15200

23. 13-methyl-tetra-decanoyl-ACPmalonyl-[acyl-carrier-protein] C-acyltransferase (decarboxylating) (3OAS13M14), EC 2.3.1.41
   13-methyl-tetra-decanoyl-ACP + H+ + Malonyl-[acyl-carrier protein] -> 15-methyl-3-oxo-hexa-decanoyl-ACP + acyl carrier protein + CO2  (cytosol)
   Genes: SA60_RS08890 and SA60_RS08910

24. 15-methyl-3-oxo-hexa-decanoyl-ACPNADP+ oxidoreductase (3OAR15M16), EC 1.1.1.100
   15-methyl-3-oxo-hexa-decanoyl-ACP + H+ + NADPH <-> 15-methyl-3-hydroxy-hexa-decanoyl-ACP + NADP+  (cytosol)
   Genes: SA60_RS08900

25. 15-methyl-3-hydroxy-hexa-decanoyl-ACP hydro-lyase (3HAD15M16), EC 4.2.1.59
   15-methyl-3-hydroxy-hexa-decanoyl-ACP -> 15-methyl-trans-hexa-dec-2-enoyl-ACP + H2O  (cytosol)

26. 15-methyl-trans-hexa-dec-2-enoyl-ACPNAD+ oxidoreductase (A-specific) (EAR15M16x), EC 1.3.1.9
   15-methyl-trans-hexa-dec-2-enoyl-ACP + H+ + NADH -> 15-methyl-hexa-decanoyl-ACP + NAD+  (cytosol)
   Genes: SA60_RS15200

27. 4-methyl-3-oxo-hexanoyl-ACPmalonyl-[acyl-carrier-protein] C-acyltransferase (decarboxylating) (3OAS4M3O6), EC 2.3.1.41
   2-methylbutanoyl-ACP,2-methylbutyryl-ACP + H+ + Malonyl-[acyl-carrier protein] -> 4-methyl-3-oxo-hexanoyl-ACP + acyl carrier protein + CO2  (cytosol)
   Genes: SA60_RS08910 and SA60_RS08890

28. 4-methyl-3-oxo-hexanoyl-ACPNADP+ oxidoreductase (3OAR4M6), EC 1.1.1.100
   4-methyl-3-oxo-hexanoyl-ACP + H+ + NADPH <-> 4-methyl-3-hydroxy-hexanoyl-ACP + NADP+  (cytosol)
   Genes: SA60_RS08900

29. 4-methyl-3-hydroxy-hexanoyl-ACP hydro-lyase (3HAD4M6), EC 4.2.1.59
   4-methyl-3-hydroxy-hexanoyl-ACP -> 4-methyl-trans-hex-2-enoyl-ACP + H2O  (cytosol)

30. 4-methyl-trans-hex-2-enoyl-ACPNAD+ oxidoreductase (A-specific) (EAR4M6x), EC 1.3.1.9
   4-methyl-trans-hex-2-enoyl-ACP + H+ + NADH -> 4-methyl-hexanoyl-ACP + NAD+  (cytosol)
   Genes: SA60_RS15200

31. 4-methyl-hexanoyl-ACPmalonyl-[acyl-carrier-protein] C-acyltransferase (decarboxylating) (3OAS4M6), EC 2.3.1.41
   4-methyl-hexanoyl-ACP + H+ + Malonyl-[acyl-carrier protein] -> 6-methyl-3-oxo-octanoyl-ACP + acyl carrier protein + CO2  (cytosol)
   Genes: SA60_RS08890 and SA60_RS08910

32. 6-methyl-3-oxo-octanoyl-ACPNADP+ oxidoreductase (3OAR6M8), EC 1.1.1.100
   6-methyl-3-oxo-octanoyl-ACP + H+ + NADPH <-> 6-methyl-3-hydroxy-octanoyl-ACP + NADP+  (cytosol)
   Genes: SA60_RS08900

33. 6-methyl-3-hydroxy-octanoyl-ACP hydro-lyase (3HAD6M8), EC 4.2.1.59
   6-methyl-3-hydroxy-octanoyl-ACP -> 6-methyl-trans-oct-2-enoyl-ACP + H2O  (cytosol)

34. 6-methyl-trans-oct-2-enoyl-ACPNAD+ oxidoreductase (A-specific) (EAR6M8x), EC 1.3.1.9
   6-methyl-trans-oct-2-enoyl-ACP + H+ + NADH -> 6-methyl-octanoyl-ACP + NAD+  (cytosol)
   Genes: SA60_RS15200

35. 6-methyl-octanoyl-ACPmalonyl-[acyl-carrier-protein] C-acyltransferase (decarboxylating) (3OAS6M8), EC 2.3.1.41
   6-methyl-octanoyl-ACP + H+ + Malonyl-[acyl-carrier protein] -> 8-methyl-3-oxo-decanoyl-ACP + acyl carrier protein + CO2  (cytosol)
   Genes: SA60_RS08910 and SA60_RS08890

36. 8-methyl-3-oxo-decanoyl-ACPNADP+ oxidoreductase (3OAR8M10), EC 1.1.1.100
   8-methyl-3-oxo-decanoyl-ACP + H+ + NADPH <-> 8-methyl-3-hydroxy-decanoyl-ACP + NADP+  (cytosol)
   Genes: SA60_RS08900

37. 8-methyl-3-hydroxy-decanoyl-ACP hydro-lyase (3HAD8M10), EC 4.2.1.59
   8-methyl-3-hydroxy-decanoyl-ACP -> 8-methyl-trans-dec-2-enoyl-ACP + H2O  (cytosol)

38. 8-methyl-trans-dec-2-enoyl-ACPNAD+ oxidoreductase (A-specific) (EAR8M10x), EC 1.3.1.9
   8-methyl-trans-dec-2-enoyl-ACP + H+ + NADH -> 8-methyl-decanoyl-ACP + NAD+  (cytosol)
   Genes: SA60_RS15200

39. 8-methyl-decanoyl-ACPmalonyl-[acyl-carrier-protein] C-acyltransferase (decarboxylating) (3OAS8M10), EC 2.3.1.41
   8-methyl-decanoyl-ACP + H+ + Malonyl-[acyl-carrier protein] -> 10-methyl-3-oxo-dodecanoyl-ACP + acyl carrier protein + CO2  (cytosol)
   Genes: SA60_RS08890 and SA60_RS08910

40. 10-methyl-3-oxo-dodecanoyl-ACPNADP+ oxidoreductase (3OAR10M12), EC 1.1.1.100
   10-methyl-3-oxo-dodecanoyl-ACP + H+ + NADPH <-> 10-methyl-3-hydroxy-dodecanoyl-ACP + NADP+  (cytosol)
   Genes: SA60_RS08900

41. 10-methyl-3-hydroxy-dodecanoyl-ACP hydro-lyase (3HAD10M12), EC 4.2.1.59
   10-methyl-3-hydroxy-dodecanoyl-ACP -> 10-methyl-trans-dodec-2-enoyl-ACP + H2O  (cytosol)

42. 10-methyl-trans-dodec-2-enoyl-ACPNAD+ oxidoreductase (A-specific) (EAR10M12x), EC 1.3.1.9
   10-methyl-trans-dodec-2-enoyl-ACP + H+ + NADH -> 10-methyl-dodecanoyl-ACP + NAD+  (cytosol)
   Genes: SA60_RS15200

43. 10-methyl-dodecanoyl-ACPmalonyl-[acyl-carrier-protein] C-acyltransferase (decarboxylating) (3OAS10M12), EC 2.3.1.41
   10-methyl-dodecanoyl-ACP + H+ + Malonyl-[acyl-carrier protein] -> 12-methyl-3-oxo-tetra-decanoyl-ACP + acyl carrier protein + CO2  (cytosol)
   Genes: SA60_RS08890 and SA60_RS08910

44. 12-methyl-3-oxo-tetra-decanoyl-ACPNADP+ oxidoreductase (3OAR12M14), EC 1.1.1.100
   12-methyl-3-oxo-tetra-decanoyl-ACP + H+ + NADPH <-> 12-methyl-3-hydroxy-tetra-decanoyl-ACP + NADP+  (cytosol)
   Genes: SA60_RS08900

45. 12-methyl-3-hydroxy-tetra-decanoyl-ACP hydro-lyase (3HAD12M14), EC 4.2.1.59
   12-methyl-3-hydroxy-tetra-decanoyl-ACP -> 12-methyl-trans-tetra-dec-2-enoyl-ACP + H2O  (cytosol)

46. 12-methyl-trans-tetra-dec-2-enoyl-ACPNAD+ oxidoreductase (A-specific) (EAR12M14x), EC 1.3.1.9
   12-methyl-trans-tetra-dec-2-enoyl-ACP + H+ + NADH -> 12-methyl-tetra-decanoyl-ACP + NAD+  (cytosol)
   Genes: SA60_RS15200

47. 12-methyl-tetra-decanoyl-ACPmalonyl-[acyl-carrier-protein] C-acyltransferase (decarboxylating) (3OAS12M14), EC 2.3.1.41
   12-methyl-tetra-decanoyl-ACP + H+ + Malonyl-[acyl-carrier protein] -> 14-methyl-3-oxo-hexa-decanoyl-ACP + acyl carrier protein + CO2  (cytosol)
   Genes: SA60_RS08890 and SA60_RS08910

48. 14-methyl-3-oxo-hexa-decanoyl-ACPNADP+ oxidoreductase (3OAR14M16), EC 1.1.1.100
   14-methyl-3-oxo-hexa-decanoyl-ACP + H+ + NADPH <-> 14-methyl-3-hydroxy-hexa-decanoyl-ACP + NADP+  (cytosol)
   Genes: SA60_RS08900

49. 14-methyl-3-hydroxy-hexa-decanoyl-ACP hydro-lyase (3HAD14M16), EC 4.2.1.59
   14-methyl-3-hydroxy-hexa-decanoyl-ACP -> 14-methyl-trans-hexa-dec-2-enoyl-ACP + H2O  (cytosol)

50. 14-methyl-trans-hexa-dec-2-enoyl-ACPNAD+ oxidoreductase (A-specific) (EAR14M16x), EC 1.3.1.9
   14-methyl-trans-hexa-dec-2-enoyl-ACP + H+ + NADH -> 14-methyl-hexa-decanoyl-ACP + NAD+  (cytosol)
   Genes: SA60_RS15200

51. 10-methyl-trans-undec-2-enoyl-ACPNAD+ oxidoreductase (A-specific) (EAR10M11x), EC 1.3.1.9
   10-methyl-trans-undec-2-enoyl-ACP + H+ + NADH -> 10-methyl-undecanoyl-ACP + NAD+  (cytosol)
   Genes: SA60_RS15200

52. 10-methyl-undecanoyl-ACPmalonyl-[acyl-carrier-protein] C-acyltransferase (decarboxylating) (3OAS10M11), EC 2.3.1.41
   10-methyl-undecanoyl-ACP + H+ + Malonyl-[acyl-carrier protein] -> 12-methyl-3-oxo-tridecanoyl-ACP + acyl carrier protein + CO2  (cytosol)
   Genes: SA60_RS08910 and SA60_RS08890

53. 12-methyl-3-oxo-tridecanoyl-ACPNADP+ oxidoreductase (3OAR12M13), EC 1.1.1.100
   12-methyl-3-oxo-tridecanoyl-ACP + H+ + NADPH <-> 12-methyl-3-hydroxy-tridecanoyl-ACP + NADP+  (cytosol)
   Genes: SA60_RS08900

54. 12-methyl-trans-tridec-2-enoyl-ACPNAD+ oxidoreductase (A-specific) (EAR12M13x), EC 1.3.1.9
   12-methyl-trans-tridec-2-enoyl-ACP + H+ + NADH -> 12-methyl-tridecanoyl-ACP + NAD+  (cytosol)
   Genes: SA60_RS15200

55. 12-methyl-tridecanoyl-ACPmalonyl-[acyl-carrier-protein] C-acyltransferase (decarboxylating) (3OAS12M13), EC 2.3.1.41
   12-methyl-tridecanoyl-ACP + H+ + Malonyl-[acyl-carrier protein] -> 14-methyl-3-oxo-pentadecanoyl-ACP + acyl carrier protein + CO2  (cytosol)
   Genes: SA60_RS08910 and SA60_RS08890

56. 14-methyl-3-oxo-pentadecanoyl-ACPNADP+ oxidoreductase (3OAR14M15), EC 1.1.1.100
   14-methyl-3-oxo-pentadecanoyl-ACP + H+ + NADPH <-> 14-methyl-3-hydroxy-pentadecanoyl-ACP + NADP+  (cytosol)
   Genes: SA60_RS08900

57. 14-methyl-trans-pentadec-2-enoyl-ACPNAD+ oxidoreductase (A-specific) (EAR14M15x), EC 1.3.1.9
   14-methyl-trans-pentadec-2-enoyl-ACP + H+ + NADH -> 14-methyl-pentadecanoyl-ACP + NAD+  (cytosol)
   Genes: SA60_RS15200

58. 4-methyl-trans-pent-2-enoyl-ACPNAD+ oxidoreductase (A-specific) (EAR4M5x), EC 1.3.1.9
   4-methyl-trans-pent-2-enoyl-ACP + H+ + NADH -> 4-methyl-pentanoyl-ACP + NAD+  (cytosol)
   Genes: SA60_RS15200

59. 4-methyl-pentanoyl-ACPmalonyl-[acyl-carrier-protein] C-acyltransferase (decarboxylating) (3OAS4M5), EC 2.3.1.41
   4-methyl-pentanoyl-ACP + H+ + Malonyl-[acyl-carrier protein] -> 6-methyl-3-oxo-heptanoyl-ACP + acyl carrier protein + CO2  (cytosol)
   Genes: SA60_RS08890 and SA60_RS08910

60. 6-methyl-3-oxo-heptanoyl-ACPNADP+ oxidoreductase (3OAR6M7), EC 1.1.1.100
   6-methyl-3-oxo-heptanoyl-ACP + H+ + NADPH <-> 6-methyl-3-hydroxy-heptanoyl-ACP + NADP+  (cytosol)
   Genes: SA60_RS08900

61. 6-methyl-trans-hept-2-enoyl-ACPNAD+ oxidoreductase (A-specific) (EAR6M7x), EC 1.3.1.9
   6-methyl-trans-hept-2-enoyl-ACP + H+ + NADH -> 6-methyl-heptanoyl-ACP + NAD+  (cytosol)
   Genes: SA60_RS15200

62. 6-methyl-heptanoyl-ACPmalonyl-[acyl-carrier-protein] C-acyltransferase (decarboxylating) (3OAS6M7), EC 2.3.1.41
   6-methyl-heptanoyl-ACP + H+ + Malonyl-[acyl-carrier protein] -> 8-methyl-3-oxo-nonanoyl-ACP + acyl carrier protein + CO2  (cytosol)
   Genes: SA60_RS08910 and SA60_RS08890

63. 8-methyl-3-oxo-nonanoyl-ACPNADP+ oxidoreductase (3OAR8M9), EC 1.1.1.100
   8-methyl-3-oxo-nonanoyl-ACP + H+ + NADPH <-> 8-methyl-3-hydroxy-nonanoyl-ACP + NADP+  (cytosol)
   Genes: SA60_RS08900

64. 8-methyl-trans-non-2-enoyl-ACPNAD+ oxidoreductase (A-specific) (EAR8M9x), EC 1.3.1.9
   8-methyl-trans-non-2-enoyl-ACP + H+ + NADH -> 8-methyl-nonanoyl-ACP + NAD+  (cytosol)
   Genes: SA60_RS15200

65. 8-methyl-nonanoyl-ACPmalonyl-[acyl-carrier-protein] C-acyltransferase (decarboxylating) (3OAS8M9), EC 2.3.1.41
   8-methyl-nonanoyl-ACP + H+ + Malonyl-[acyl-carrier protein] -> 10-methyl-3-oxo-undecanoyl-ACP + acyl carrier protein + CO2  (cytosol)
   Genes: SA60_RS08890 and SA60_RS08910

66. 10-methyl-3-oxo-undecanoyl-ACPNADP+ oxidoreductase (3OAR10M11), EC 1.1.1.100
   10-methyl-3-oxo-undecanoyl-ACP + H+ + NADPH <-> 10-methyl-3-hydroxy-undecanoyl-ACP + NADP+  (cytosol)
   Genes: SA60_RS08900

67. 3-hydroxyacyl-CoA dehydratase (3-hydroxyisobutyryl-CoA) (ECOAH12), EC 4.2.1.17
   2-Methylprop-2-enoyl-CoA + H2O -> (S)-3-Hydroxyisobutyryl-CoA  (cytosol)
   Genes: SA60_RS25745 or SA60_RS25100

68. 2-Methylprop-2-enoyl-CoA (2-Methylbut-2-enoyl-CoA) (ECOAH9), EC 4.2.1.17
   2-methylcrotonoyl-CoA(4-) + H2O <-> (2S,3S)-3-hydroxy-2-methylbutanoyl-CoA(4-)  (cytosol)
   Genes: SA60_RS25100 or SA60_RS25745

69. 3-hydroxyacyl-CoA dehydrogenase (2-Methylacetoacetyl-CoA) (HACD9), EC 1.1.1.35
   (2S,3S)-3-hydroxy-2-methylbutanoyl-CoA(4-) + NAD+ <-> 2-methylacetoacetyl-CoA(4-) + H+ + NADH  (cytosol)
   Genes: ((SA60_RS25100 or SA60_RS25745) and unknown gene) or (SA60_RS25745 or SA60_RS25100)

70. Fatty-Acid- Coenzyme A Ligase (Tetradecanoate) (FACOAL140i), EC 6.2.1.3
   ATP + CoA + tetradecanoate (n-C14:0) -> AMP + Diphosphate + Tetradecanoyl-CoA (n-C14:0CoA)  (cytosol)
   Genes: SA60_RS17030 or WP_001532413.1

71. C160 Fatty Acid Activation (FACOAL160i), EC 6.2.1.3
   ATP + CoA + Hexadecanoate (n-C16:0) -> AMP + Palmitoyl-CoA (n-C16:0CoA) + Diphosphate  (cytosol)
   Genes: SA60_RS17030 or WP_001532413.1

72. Fatty-Acid- Coenzyme A Ligase (Hexadecenoate) (FACOAL161)
   ATP + CoA + Hexadecenoate (n-C16:1) <-> AMP + Hexadecenoyl-CoA (n-C16:1CoA) + Diphosphate  (cytosol)
   Genes: WP_001532413.1 or SA60_RS17030

73. C180 Fatty Acid Activation (FACOAL180i), EC 6.2.1.3
   ATP + CoA + octadecanoate (n-C18:0) -> AMP + Diphosphate + Stearoyl-CoA (n-C18:0CoA)  (cytosol)
   Genes: WP_001532413.1 or SA60_RS17030

74. C181 Fatty Acid Activation (FACOAL181i), EC 6.2.1.3
   ATP + CoA + octadecenoate (n-C18:1) -> AMP + Octadecenoyl-CoA (n-C18:1CoA) + Diphosphate  (cytosol)
   Genes: SA60_RS17030 or WP_001532413.1

75. fatty-acid--CoA ligase (ANTEISO15) (FACOALAI15), EC 6.2.1.3
   ATP + CoA + Fatty acid (Anteiso-C15:0) <-> fa4coa,Anteiso-C15:0 CoA Anteisopentadecanoyl-CoA + AMP + Diphosphate  (cytosol)
   Genes: SA60_RS17030 or WP_001532413.1

76. fatty-acid--CoA ligase (ANTEISO17) (FACOALAI17), EC 6.2.1.3
   ATP + CoA + Fatty acid (Anteiso-C17:0) <-> fa12coa,Anteiso-C17:0 CoA Anteisoheptadecanoyl-CoA + AMP + Diphosphate  (cytosol)
   Genes: WP_001532413.1 or SA60_RS17030

77. fatty-acid--CoA ligase (ISO14) (FACOALI14), EC 6.2.1.3
   ATP + CoA + Fatty acid (Iso-C14:0) <-> AMP + fa1coa,Iso-C14:0 CoA Isotetradecanoyl-CoA + Diphosphate  (cytosol)
   Genes: SA60_RS17030 or WP_001532413.1

78. fatty-acid--CoA ligase (ISO15) (FACOALI15), EC 6.2.1.3
   ATP + CoA + Fatty acid (Iso-C15:0) <-> AMP + fa3coa,Iso-C15:0 CoA Isopentadecanoyl-CoA + Diphosphate  (cytosol)
   Genes: SA60_RS17030 or WP_001532413.1

79. fatty-acid--CoA ligase (ISO16) (FACOALI16), EC 6.2.1.3
   ATP + CoA + Fatty acid (iso-C16:0) <-> AMP + fa6coa,Iso-C16:0 CoA Isohexadecanoyl-CoA + Diphosphate  (cytosol)
   Genes: WP_001532413.1 or SA60_RS17030

80. fatty-acid--CoA ligase (ISO17) (FACOALI17), EC 6.2.1.3
   ATP + CoA + Fatty acid (Iso-C17:0) <-> AMP + fa11coa, Iso-C17:0 CoA Isoheptadecanoyl-CoA + Diphosphate  (cytosol)
   Genes: WP_001532413.1 or SA60_RS17030

81. 3-hydroxyacyl-CoA dehydrogenase (acetoacetyl-CoA) (HACD1), EC 1.1.1.35
   Acetoacetyl-CoA + H+ + NADH <-> (S)-3-hydroxybutanoyl-CoA(4-) + NAD+  (cytosol)
   Genes: (unknown gene and (SA60_RS25100 or SA60_RS25745)) or (SA60_RS25100 or SA60_RS25745)

82. 3-hydroxyacyl-CoA dehydratase (3-hydroxybutanoyl-CoA) (ECOAH1), EC 4.2.1.17
   (S)-3-hydroxybutanoyl-CoA(4-) <-> crotonoyl-CoA(4-) + H2O  (cytosol)
   Genes: SA60_RS25745 or SA60_RS25100

83. 3-hydroxyacyl-CoA dehydrogenase (3-oxohexanoyl-CoA) (HACD2), EC 1.1.1.35
   3-Oxohexanoyl-CoA + H+ + NADH <-> (S)-3-Hydroxyhexanoyl-CoA + NAD+  (cytosol)
   Genes: (unknown gene and (SA60_RS25100 or SA60_RS25745)) or (SA60_RS25745 or SA60_RS25100)

84. 3-hydroxyacyl-CoA dehydrogenase (3-oxooctanoyl-CoA) (HACD3), EC 1.1.1.35
   3-Oxooctanoyl-CoA + H+ + NADH <-> (S)-3-Hydroxyoctanoyl-CoA + NAD+  (cytosol)
   Genes: (unknown gene and (SA60_RS25100 or SA60_RS25745)) or (SA60_RS25100 or SA60_RS25745)

85. 3-hydroxyacyl-CoA dehydratase (3-hydroxyoctanoyl-CoA) (ECOAH3), EC 4.2.1.17
   (S)-3-Hydroxyoctanoyl-CoA <-> H2O + trans-Oct-2-enoyl-CoA  (cytosol)
   Genes: SA60_RS25100 or SA60_RS25745

86. 3-hydroxyacyl-CoA dehydrogenase (3-oxodecanoyl-CoA) (HACD4), EC 1.1.1.35
   3-Oxodecanoyl-CoA + H+ + NADH <-> (S)-3-Hydroxydecanoyl-CoA + NAD+  (cytosol)
   Genes: ((SA60_RS25100 or SA60_RS25745) and unknown gene) or (SA60_RS25745 or SA60_RS25100)

87. 3-hydroxyacyl-CoA dehydratase (3-hydroxydecanoyl-CoA) (ECOAH4), EC 4.2.1.17
   (S)-3-Hydroxydecanoyl-CoA <-> trans-Dec-2-enoyl-CoA + H2O  (cytosol)
   Genes: SA60_RS25100 or SA60_RS25745

88. 3-hydroxyacyl-CoA dehydrogenase (3-oxododecanoyl-CoA) (HACD5), EC 1.1.1.35
   3-Oxododecanoyl-CoA + H+ + NADH <-> (S)-3-Hydroxydodecanoyl-CoA + NAD+  (cytosol)
   Genes: (unknown gene and (SA60_RS25100 or SA60_RS25745)) or (SA60_RS25745 or SA60_RS25100)

89. 3-hydroxyacyl-CoA dehydratase (3-hydroxydodecanoyl-CoA) (ECOAH5), EC 4.2.1.17
   (S)-3-Hydroxydodecanoyl-CoA <-> trans-Dodec-2-enoyl-CoA + H2O  (cytosol)
   Genes: SA60_RS25745 or SA60_RS25100

90. 3-hydroxyacyl-CoA dehydrogenase (3-oxotetradecanoyl-CoA) (HACD6), EC 1.1.1.35
   3-Oxotetradecanoyl-CoA + H+ + NADH <-> (S)-3-Hydroxytetradecanoyl-CoA + NAD+  (cytosol)
   Genes: ((SA60_RS25745 or SA60_RS25100) and unknown gene) or (SA60_RS25745 or SA60_RS25100)

91. 3-hydroxyacyl-CoA dehydratase (3-hydroxytetradecanoyl-CoA) (ECOAH6), EC 4.2.1.17
   (S)-3-Hydroxytetradecanoyl-CoA <-> H2O + trans-Tetradec-2-enoyl-CoA  (cytosol)
   Genes: SA60_RS25745 or SA60_RS25100

92. 3-hydroxyacyl-CoA dehydrogenase (3-oxohexadecanoyl-CoA) (HACD7), EC 1.1.1.35
   3-oxopalmitoyl-CoA(4-) + H+ + NADH <-> (S)-3-Hydroxyhexadecanoyl-CoA + NAD+  (cytosol)
   Genes: (unknown gene and (SA60_RS25745 or SA60_RS25100)) or (SA60_RS25100 or SA60_RS25745)

93. 3-hydroxyacyl-CoA dehydratase (3-hydroxyhexadecanoyl-CoA) (ECOAH7), EC 4.2.1.17
   (S)-3-Hydroxyhexadecanoyl-CoA <-> H2O + trans-Hexadec-2-enoyl-CoA  (cytosol)
   Genes: SA60_RS25100 or SA60_RS25745

94. 3-hydroxyadipyl-CoA dehydrogenase (NADH) (HADPCOADH3), EC 1.1.1.35
   (3S)-3-Hydroxyadipyl-CoA + NAD+ -> H+ + NADH + 3-Oxoadipyl-CoA  (cytosol)
   Genes: ((SA60_RS25745 or SA60_RS25100) and unknown gene) or (SA60_RS25100 or SA60_RS25745)

95. beta-ketoacyl-ACP synthase (KAS14), EC 2.3.1.41
   Acetyl-ACP + H+ + Malonyl-[acyl-carrier protein] -> acyl carrier protein + Acetoacetyl-ACP + CO2  (cytosol)
   Genes: (SA60_RS08910 and SA60_RS08890) or SA60_RS25795

96. 3-oxoacyl-[acyl-carrier-protein] reductase (n-C4:0) (3OAR40), EC 1.1.1.100
   Acetoacetyl-ACP + H+ + NADPH <-> (3R)-3-Hydroxyacyl-[acyl-carrier protein] + NADP+  (cytosol)
   Genes: SA60_RS08900

97. 3-hydroxyacyl-[acyl-carrier-protein] dehydratase (n-C4:0) (3HAD40), EC 4.2.1.59
   (3R)-3-Hydroxyacyl-[acyl-carrier protein] -> But-2-enoyl-[acyl-carrier protein] + H2O  (cytosol)

98. enoyl-[acyl-carrier-protein] reductase (NADH) (n-C4:0) (EAR40x), EC 1.3.1.9
   But-2-enoyl-[acyl-carrier protein] + H+ + NADH -> Butyryl-ACP (n-C4:0ACP) + NAD+  (cytosol)
   Genes: SA60_RS15200

99. 3-oxoacyl-[acyl-carrier-protein] synthase (n-C6:0) (3OAS60), EC 2.3.1.41
   Butyryl-ACP (n-C4:0ACP) + H+ + Malonyl-[acyl-carrier protein] -> 3-Oxohexanoyl-[acyl-carrier protein] + acyl carrier protein + CO2  (cytosol)
   Genes: (SA60_RS08890 and SA60_RS08910) or SA60_RS25795

100. 3-oxoacyl-[acyl-carrier-protein] reductase (n-C6:0) (3OAR60), EC 1.1.1.100
   3-Oxohexanoyl-[acyl-carrier protein] + H+ + NADPH <-> (R)-3-Hydroxyhexanoyl-[acyl-carrier protein] + NADP+  (cytosol)
   Genes: SA60_RS08900

101. 3-hydroxyacyl-[acyl-carrier-protein] dehydratase (n-C6:0) (3HAD60), EC 4.2.1.59
   (R)-3-Hydroxyhexanoyl-[acyl-carrier protein] -> H2O + trans-Hex-2-enoyl-[acyl-carrier protein]  (cytosol)

102. enoyl-[acyl-carrier-protein] reductase (NADH) (n-C6:0) (EAR60x), EC 1.3.1.9
   H+ + NADH + trans-Hex-2-enoyl-[acyl-carrier protein] -> Hexanoyl-ACP (n-C6:0ACP) + NAD+  (cytosol)
   Genes: SA60_RS15200

103. 3-oxoacyl-[acyl-carrier-protein] synthase (n-C8:0) (3OAS80), EC 2.3.1.41
   H+ + Hexanoyl-ACP (n-C6:0ACP) + Malonyl-[acyl-carrier protein] -> 3-Oxooctanoyl-[acyl-carrier protein] + acyl carrier protein + CO2  (cytosol)
   Genes: (SA60_RS08910 and SA60_RS08890) or SA60_RS25795

104. 3-oxoacyl-[acyl-carrier-protein] reductase (n-C8:0) (3OAR80), EC 1.1.1.100
   3-Oxooctanoyl-[acyl-carrier protein] + H+ + NADPH <-> (R)-3-Hydroxyoctanoyl-[acyl-carrier protein] + NADP+  (cytosol)
   Genes: SA60_RS08900

105. 3-hydroxyacyl-[acyl-carrier-protein] dehydratase (n-C8:0) (3HAD80), EC 4.2.1.59
   (R)-3-Hydroxyoctanoyl-[acyl-carrier protein] -> H2O + trans-Oct-2-enoyl-[acyl-carrier protein]  (cytosol)

106. enoyl-[acyl-carrier-protein] reductase (NADH) (n-C8:0) (EAR80x), EC 1.3.1.9
   H+ + NADH + trans-Oct-2-enoyl-[acyl-carrier protein] -> NAD+ + Octanoyl-ACP (n-C8:0ACP)  (cytosol)
   Genes: SA60_RS15200

107. 3-oxoacyl-[acyl-carrier-protein] synthase (n-C10:0) (3OAS100), EC 2.3.1.41
   H+ + Malonyl-[acyl-carrier protein] + Octanoyl-ACP (n-C8:0ACP) -> 3-Oxodecanoyl-[acyl-carrier protein] + acyl carrier protein + CO2  (cytosol)
   Genes: (SA60_RS08890 and SA60_RS08910) or SA60_RS25795

108. 3-oxoacyl-[acyl-carrier-protein] reductase (n-C10:0) (3OAR100), EC 1.1.1.100
   3-Oxodecanoyl-[acyl-carrier protein] + H+ + NADPH <-> (R)-3-Hydroxydecanoyl-[acyl-carrier protein] + NADP+  (cytosol)
   Genes: SA60_RS08900

109. 3-hydroxyacyl-[acyl-carrier-protein] dehydratase (n-C10:0) (3HAD100), EC 4.2.1.59
   (R)-3-Hydroxydecanoyl-[acyl-carrier protein] -> H2O + trans-Dec-2-enoyl-[acyl-carrier protein]  (cytosol)

110. enoyl-[acyl-carrier-protein] reductase (NADH) (n-C10:0) (EAR100x), EC 1.3.1.9
   H+ + NADH + trans-Dec-2-enoyl-[acyl-carrier protein] -> Decanoyl-ACP (n-C10:0ACP) + NAD+  (cytosol)
   Genes: SA60_RS15200

111. 3-oxoacyl-[acyl-carrier-protein] synthase (n-C12:0) (3OAS120), EC 2.3.1.41
   Decanoyl-ACP (n-C10:0ACP) + H+ + Malonyl-[acyl-carrier protein] -> 3-Oxododecanoyl-[acyl-carrier protein] + acyl carrier protein + CO2  (cytosol)
   Genes: (SA60_RS08890 and SA60_RS08910) or SA60_RS25795

112. 3-oxoacyl-[acyl-carrier-protein] reductase (n-C12:0) (3OAR120), EC 1.1.1.100
   3-Oxododecanoyl-[acyl-carrier protein] + H+ + NADPH <-> (R)-3-Hydroxydodecanoyl-[acyl-carrier protein] + NADP+  (cytosol)
   Genes: SA60_RS08900

113. 3-hydroxyacyl-[acyl-carrier-protein] dehydratase (n-C12:0) (3HAD120), EC 4.2.1.59
   (R)-3-Hydroxydodecanoyl-[acyl-carrier protein] -> H2O + trans-Dodec-2-enoyl-[acyl-carrier protein]  (cytosol)

114. enoyl-[acyl-carrier-protein] reductase (NADH) (n-C12:0) (EAR120x), EC 1.3.1.9
   H+ + NADH + trans-Dodec-2-enoyl-[acyl-carrier protein] -> Dodecanoyl-ACP (n-C12:0ACP) + NAD+  (cytosol)
   Genes: SA60_RS15200

115. 3-oxoacyl-[acyl-carrier-protein] synthase (n-C14:0) (3OAS140), EC 2.3.1.41
   Dodecanoyl-ACP (n-C12:0ACP) + H+ + Malonyl-[acyl-carrier protein] -> 3-Oxotetradecanoyl-[acyl-carrier protein] + acyl carrier protein + CO2  (cytosol)
   Genes: (SA60_RS08890 and SA60_RS08910) or SA60_RS25795

116. 3-oxoacyl-[acyl-carrier-protein] reductase (n-C14:0) (3OAR140), EC 1.1.1.100
   3-Oxotetradecanoyl-[acyl-carrier protein] + H+ + NADPH <-> (R)-3-Hydroxytetradecanoyl-[acyl-carrier protein] + NADP+  (cytosol)
   Genes: SA60_RS08900

117. 3-hydroxyacyl-[acyl-carrier-protein] dehydratase (n-C14:0) (3HAD140), EC 4.2.1.59
   (R)-3-Hydroxytetradecanoyl-[acyl-carrier protein] -> H2O + trans-Tetradec-2-enoyl-[acyl-carrier protein]  (cytosol)

118. enoyl-[acyl-carrier-protein] reductase (NADH) (n-C14:0) (EAR140x), EC 1.3.1.9
   H+ + NADH + trans-Tetradec-2-enoyl-[acyl-carrier protein] -> Myristoyl-ACP (n-C14:0ACP) + NAD+  (cytosol)
   Genes: SA60_RS15200

119. 3-oxoacyl-[acyl-carrier-protein] synthase (n-C16:0) (3OAS160), EC 2.3.1.41
   H+ + Malonyl-[acyl-carrier protein] + Myristoyl-ACP (n-C14:0ACP) -> 3-Oxohexadecanoyl-[acyl-carrier protein] + acyl carrier protein + CO2  (cytosol)
   Genes: (SA60_RS08890 and SA60_RS08910) or SA60_RS25795

120. 3-oxoacyl-[acyl-carrier-protein] reductase (n-C16:0) (3OAR160), EC 1.1.1.100
   3-Oxohexadecanoyl-[acyl-carrier protein] + H+ + NADPH <-> R-3-hydroxypalmitoyl-[acyl-carrier protein] + NADP+  (cytosol)
   Genes: SA60_RS08900

121. 3-hydroxyacyl-[acyl-carrier-protein] dehydratase (n-C16:0) (3HAD160), EC 4.2.1.59
   R-3-hydroxypalmitoyl-[acyl-carrier protein] -> H2O + trans-Hexadec-2-enoyl-[acyl-carrier protein]  (cytosol)

122. enoyl-[acyl-carrier-protein] reductase (NADH) (n-C16:0) (EAR160x), EC 1.3.1.9
   H+ + NADH + trans-Hexadec-2-enoyl-[acyl-carrier protein] -> NAD+ + Palmitoyl-ACP (n-C16:0ACP)  (cytosol)
   Genes: SA60_RS15200

123. 3-oxoacyl-[acyl-carrier-protein] synthase (n-C18:0) (3OAS180), EC 2.3.1.41
   H+ + Malonyl-[acyl-carrier protein] + Palmitoyl-ACP (n-C16:0ACP) -> 3-Oxooctadecanoyl-[acyl-carrier protein] + acyl carrier protein + CO2  (cytosol)
   Genes: SA60_RS08890 and SA60_RS08910

124. 3-oxoacyl-[acyl-carrier-protein] reductase (n-C18:0) (3OAR180), EC 1.1.1.100
   3-Oxooctadecanoyl-[acyl-carrier protein] + H+ + NADPH <-> (R)-3-Hydroxyoctadecanoyl-[acyl-carrier protein] + NADP+  (cytosol)
   Genes: SA60_RS08900

125. 3-hydroxyacyl-[acyl-carrier-protein] dehydratase (n-C18:0) (3HAD180), EC 4.2.1.59
   (R)-3-Hydroxyoctadecanoyl-[acyl-carrier protein] -> H2O + trans-octadec-2-enoyl-[acyl-carrier protein]  (cytosol)

126. enoyl-[acyl-carrier-protein] reductase (NADH) (n-C18:0) (EAR180x), EC 1.3.1.9
   H+ + NADH + trans-octadec-2-enoyl-[acyl-carrier protein] -> NAD+ + Octadecanoyl-ACP (n-C18:0ACP)  (cytosol)
   Genes: SA60_RS15200

127. Palmitoyl Coenzyme A Hydrolase (RE0578C)
   docosanoylcoa + H2O <-> CoA + Behenic acid + H+  (cytosol)
   Genes: WP_000425488.1 or SA60_RS23210

128. Palmitoyl Coenzyme A Hydrolase (RE0579C), EC 3.1.2.2
   H2O + tetracosanoyl-CoA (n-C24:0CoA) <-> CoA + H+ + lignocerate  (cytosol)
   Genes: SA60_RS23210 or WP_000425488.1

129. RE3237 (RE3237C)
   H2O + nervonyl coenzyme A <-> CoA + H+ + nervonate  (cytosol)
   Genes: SA60_RS23210 or WP_000425488.1

130. RE3238 (RE3238C)
   11-cis-eicosenoyl-CoA + H2O <-> Eicosenoic acid + CoA + H+  (cytosol)
   Genes: SA60_RS23210 or WP_000425488.1

131. RE3239 (RE3239C)
   cis-13-docosenoyl-CoA + H2O <-> CoA + docosenoic acid (C22:1) + H+  (cytosol)
   Genes: SA60_RS23210 or WP_000425488.1

Genes: SA60_RS08900, SA60_RS08890, SA60_RS08910, SA60_RS25795, SA60_RS15200, SA60_RS25745, SA60_RS25100, SA60_RS17030, WP_001532413.1, WP_000425488.1, SA60_RS23210